Glycerophospholipid metabolism in Staphylococcus aureus M0536 (part 1 of 2)
Subsystem of AGORA2 Staphylococcus aureus M0536, a genome-scale metabolic model of Staphylococcus aureus M0536, version 2.01. It holds 161 reactions and 23 genes.

1. 14-methyl-hexa-decanoyl-ACP[acyl-carrier-protein] transferase, EC 2.3.1.180
   14-methyl-hexa-decanoyl-ACP + CoA <=> acyl carrier protein + fa12coa,Anteiso-C17:0 CoA Anteisoheptadecanoyl-CoA  (cytosol)
   Genes: U1Q_RS09870
   MetaNetX MNXR53361

2. 2-methylbutanoyl-CoA[acyl-carrier-protein] transferase, EC 2.3.1.180
   2-methylbutanoyl-CoA(4-) + acyl carrier protein <=> 2-methylbutanoyl-ACP,2-methylbutyryl-ACP + CoA  (cytosol)
   Genes: U1Q_RS09870
   MetaNetX MNXR53357

3. 12-methyl-tetra-decanoyl-ACP[acyl-carrier-protein] transferase, EC 2.3.1.180
   12-methyl-tetra-decanoyl-ACP + CoA <=> acyl carrier protein + fa4coa,Anteiso-C15:0 CoA Anteisopentadecanoyl-CoA  (cytosol)
   Genes: U1Q_RS09870
   MetaNetX MNXR53360

4. 2-methylpropionyl-CoA[acyl-carrier-protein] transferase, EC 2.3.1.180
   acyl carrier protein + isobutyryl-CoA(4-) <=> 2-methylpropionyl-ACP,isobutyryl-ACP + CoA  (cytosol)
   Genes: U1Q_RS09870
   MetaNetX MNXR53359

5. 14-methyl-pentadecanoyl-ACP[acyl-carrier-protein] transferase, EC 2.3.1.180
   14-methyl-pentadecanoyl-ACP + CoA <=> acyl carrier protein + fa6coa,Iso-C16:0 CoA Isohexadecanoyl-CoA  (cytosol)
   Genes: U1Q_RS09870
   MetaNetX MNXR53365

6. 15-methyl-hexa-decanoyl-ACP[acyl-carrier-protein] transferase, EC 2.3.1.180
   15-methyl-hexa-decanoyl-ACP + CoA <=> acyl carrier protein + fa11coa, Iso-C17:0 CoA Isoheptadecanoyl-CoA  (cytosol)
   Genes: U1Q_RS09870
   MetaNetX MNXR53363

7. 13-methyl-tetra-decanoyl-ACP[acyl-carrier-protein] transferase, EC 2.3.1.180
   13-methyl-tetra-decanoyl-ACP + CoA <=> acyl carrier protein + fa3coa,Iso-C15:0 CoA Isopentadecanoyl-CoA  (cytosol)
   Genes: U1Q_RS09870
   MetaNetX MNXR53362

8. 12-methyl-tridecanoyl-ACP[acyl-carrier-protein] transferase, EC 2.3.1.180
   12-methyl-tridecanoyl-ACP + CoA <=> acyl carrier protein + fa1coa,Iso-C14:0 CoA Isotetradecanoyl-CoA  (cytosol)
   Genes: U1Q_RS09870
   MetaNetX MNXR53364

9. 3-methylbutanoyl-CoA[acyl-carrier-protein] transferase, EC 2.3.1.180
   acyl carrier protein + Isovaleryl-CoA <=> 3-methylbutanoyl-ACP,isovaleryl-ACP + CoA  (cytosol)
   Genes: U1Q_RS09870
   MetaNetX MNXR53358

10. hexadecanoyl-ACP[acyl-carrier-protein] transferase, EC 2.3.1.180
   CoA + Palmitoyl-ACP (n-C16:0ACP) <=> acyl carrier protein + Palmitoyl-CoA (n-C16:0CoA)  (cytosol)
   Genes: U1Q_RS09870
   MetaNetX MNXR78083

11. stearyl-ACP[acyl-carrier-protein] transferase, EC 2.3.1.180
   CoA + Octadecanoyl-ACP (n-C18:0ACP) <=> acyl carrier protein + Stearoyl-CoA (n-C18:0CoA)  (cytosol)
   Genes: U1Q_RS09870
   MetaNetX MNXR53368

12. tetradecanoyl-ACP[acyl-carrier-protein] transferase, EC 2.3.1.180
   CoA + Myristoyl-ACP (n-C14:0ACP) <=> acyl carrier protein + Tetradecanoyl-CoA (n-C14:0CoA)  (cytosol)
   Genes: U1Q_RS09870
   MetaNetX MNXR53366

13. myristoyl-1-acylglycerol-3-phosphate O-acyltransferase, EC 2.3.1.51
   1-tetradecanoyl-sn-glycerol 3-phosphate + Tetradecanoyl-CoA (n-C14:0CoA) => CoA + 1,2-ditetradecanoyl-sn-glycerol 3-phosphate  (cytosol)
   Genes: U1Q_RS12295
   MetaNetX MNXR94333

14. CDP-diacylglycerol synthetase (n-C14:0), EC 2.7.7.41
   CTP + H+ + 1,2-ditetradecanoyl-sn-glycerol 3-phosphate => CDP-1,2-ditetradecanoylglycerol + Diphosphate  (cytosol)
   Genes: U1Q_RS10030
   MetaNetX MNXR82152

15. Phosphatidylglycerol synthase (n-C14:0), EC 2.7.8.5
   CDP-1,2-ditetradecanoylglycerol + Glycerol 3-phosphate => CMP + H+ + Phosphatidylglycerophosphate (ditetradecanoyl, n-C14:0)  (cytosol)
   Genes: U1Q_RS10140
   MetaNetX MNXR69693

16. stearoyl-1-acylglycerol-3-phosphate O-acyltransferase, EC 2.3.1.51
   1-octadecanoyl-sn-glycerol 3-phosphate + Stearoyl-CoA (n-C18:0CoA) => CoA + 1,2-dioctadecanoyl-sn-glycerol 3-phosphate  (cytosol)
   Genes: U1Q_RS12295
   MetaNetX MNXR94334

17. CDP-diacylglycerol synthetase (n-C18:0), EC 2.7.7.41
   CTP + H+ + 1,2-dioctadecanoyl-sn-glycerol 3-phosphate => CDP-1,2-dioctadecanoylglycerol + Diphosphate  (cytosol)
   Genes: U1Q_RS10030
   MetaNetX MNXR82154

18. Phosphatidylglycerol synthase (n-C18:0), EC 2.7.8.5
   CDP-1,2-dioctadecanoylglycerol + Glycerol 3-phosphate => CMP + H+ + Phosphatidylglycerophosphate (dioctadecanoyl, n-C18:0)  (cytosol)
   Genes: U1Q_RS10140
   MetaNetX MNXR69698

19. phosphatidylglycerol phosphate phosphatase (n-C18:0), EC 3.1.3.27
   H2O + Phosphatidylglycerophosphate (dioctadecanoyl, n-C18:0) => Phosphatidylglycerol (dioctadecanoyl, n-C18:0) + phosphate  (cytosol)
   MetaNetX MNXR69686

20. stearoyl-cardiolipin synthase, EC 2.7.8.-
   2 Phosphatidylglycerol (dioctadecanoyl, n-C18:0) <=> cardiolipin (tetraoctadecanoyl, n-C18:0) + Glycerol  (cytosol)
   Genes: U1Q_RS14165 or U1Q_RS10325
   MetaNetX MNXR80555

21. myristoyl-cardiolipin synthase, EC 2.7.8.-
   2 Phosphatidylglycerol (ditetradecanoyl, n-C14:0) <=> cardiolipin (tetratetradecanoyl, n-C14:0) + Glycerol  (cytosol)
   Genes: U1Q_RS14165 or U1Q_RS10325
   MetaNetX MNXR94338

22. palmitoyl-cardiolipin synthase, EC 2.7.8.-
   2 Phosphatidylglycerol (dihexadecanoyl, n-C16:0) <=> cardiolipin (tetrahexadecanoyl, n-C16:0) + Glycerol  (cytosol)
   Genes: U1Q_RS10325 or U1Q_RS14165
   MetaNetX MNXR80553

23. anteisopentadecanoyl-cardiolipin synthase, EC 2.7.8.-
   2 Phosphatidylglycerol (12-methyl-tetradecanoyl, anteiso-C15) <=> cardiolipin (12-methyl-tetradecanoyl, anteiso-C15) + Glycerol  (cytosol)
   Genes: U1Q_RS14165 or U1Q_RS10325
   MetaNetX MNXR80560

24. anteisoheptadecanoyl-cardiolipin synthase, EC 2.7.8.-
   2 Phosphatidylglycerol (14-methyl-hexadecanoyl, anteiso-C17) <=> cardiolipin (14-methyl-hexadecanoyl, anteiso-C17) + Glycerol  (cytosol)
   Genes: U1Q_RS10325 or U1Q_RS14165
   MetaNetX MNXR80557

25. isotetradecanoyl-cardiolipin synthase, EC 2.7.8.-
   2 Phosphatidylglycerol (12-methyltridecanoyl, iso-C14) <=> cardiolipin (12-methyl-tridecanoyl, iso-C14) + Glycerol  (cytosol)
   Genes: U1Q_RS14165 or U1Q_RS10325
   MetaNetX MNXR80558

26. isopentadecanoyl-cardiolipin synthase, EC 2.7.8.-
   2 Phosphatidylglycerol (13-methyltetradecanoyl, iso-C15) <=> cardiolipin (13-methyl-tetradecanoyl, iso-C15) + Glycerol  (cytosol)
   Genes: U1Q_RS14165 or U1Q_RS10325
   MetaNetX MNXR80559

27. isohexadecanoyl-cardiolipin synthase, EC 2.7.8.-
   2 Phosphatidylglycerol (14-methylpentadecanoyl, iso-C16) <=> cardiolipin (14-methyl-pentadecanoyl, iso-C16) + Glycerol  (cytosol)
   Genes: U1Q_RS10325 or U1Q_RS14165
   MetaNetX MNXR80561

28. isoheptadecanoyl-cardiolipin synthase, EC 2.7.8.-
   2 Phosphatidylglycerol (15-methyl-hexadecanoyl, iso-C17) <=> cardiolipin (15-methyl-hexadecanoyl, iso-C17) + Glycerol  (cytosol)
   Genes: U1Q_RS14165 or U1Q_RS10325
   MetaNetX MNXR80556

29. Glycerol Kinase, EC 2.7.1.30
   ATP + Glycerol => ADP + Glycerol 3-phosphate + H+  (cytosol)
   Genes: U1Q_RS10220
   Rhea 21647; KEGG R00847; MetaNetX MNXR100348

30. glycerol-3-phosphate acyltransferase (C12:0), EC 2.3.1.15
   Dodecanoyl-ACP (n-C12:0ACP) + Glycerol 3-phosphate => 1-acyl-sn-glycerol 3-phosphate(2-) + acyl carrier protein  (cytosol)
   Genes: U1Q_RS09865 and U1Q_RS10495
   MetaNetX MNXR55513

31. 1-tetradecanoyl-sn-glycerol 3-phosphate O-acyltransferase (n-C12:0), EC 2.3.1.51
   1-acyl-sn-glycerol 3-phosphate(2-) + Dodecanoyl-ACP (n-C12:0ACP) => acyl carrier protein + 1,2-didodecanoyl-sn-glycerol 3-phosphate  (cytosol)
   Genes: U1Q_RS12295
   MetaNetX MNXR68311

32. CDP-diacylglycerol synthetase (n-C12:0), EC 2.7.7.41
   CTP + H+ + 1,2-didodecanoyl-sn-glycerol 3-phosphate => CDP-1,2-didodecanoylglycerol + Diphosphate  (cytosol)
   Genes: U1Q_RS10030
   MetaNetX MNXR68647

33. Phosphatidylglycerol synthase (n-C12:0), EC 2.7.8.5
   CDP-1,2-didodecanoylglycerol + Glycerol 3-phosphate => CMP + H+ + Phosphatidylglycerophosphate (didodecanoyl, n-C12:0)  (cytosol)
   Genes: U1Q_RS10140
   MetaNetX MNXR69692

34. Lysophospholipase L1 (2-acylglycerophosphotidate, n-C12:0), EC 3.1.1.5
   1-acyl-sn-glycerol 3-phosphate(2-) + H2O => laurate + Glycerol 3-phosphate + H+  (cytosol)
   Genes: U1Q_RS10230 or U1Q_RS12475
   MetaNetX MNXR3269

35. glycerol-3-phosphate acyltransferase (C14:0), EC 2.3.1.15
   Glycerol 3-phosphate + Myristoyl-ACP (n-C14:0ACP) => 1-tetradecanoyl-sn-glycerol 3-phosphate + acyl carrier protein  (cytosol)
   Genes: U1Q_RS10495 and U1Q_RS09865
   MetaNetX MNXR69065

36. 1-tetradecanoyl-sn-glycerol 3-phosphate O-acyltransferase (n-C14:0), EC 2.3.1.51
   1-tetradecanoyl-sn-glycerol 3-phosphate + Myristoyl-ACP (n-C14:0ACP) => acyl carrier protein + 1,2-ditetradecanoyl-sn-glycerol 3-phosphate  (cytosol)
   Genes: U1Q_RS12295
   MetaNetX MNXR81582

37. Lysophospholipase L1 (2-acylglycerophosphotidate, n-C14:0), EC 3.1.1.5
   1-tetradecanoyl-sn-glycerol 3-phosphate + H2O => Glycerol 3-phosphate + H+ + tetradecanoate (n-C14:0)  (cytosol)
   Genes: U1Q_RS12475 or U1Q_RS10230
   MetaNetX MNXR3270

38. glycerol-3-phosphate acyltransferase (C14:1), EC 2.3.1.15
   Glycerol 3-phosphate + cis-tetradec-7-enoyl-[acyl-carrier protein] (n-C14:1) => 1-tetradec-7-enoyl-sn-glycerol 3-phosphate + acyl carrier protein  (cytosol)
   Genes: U1Q_RS09865 and U1Q_RS10495
   MetaNetX MNXR69066

39. 1-tetradec-7-enoyl-sn-glycerol 3-phosphate O-acyltransferase (n-C14:1), EC 2.3.1.51
   1-tetradec-7-enoyl-sn-glycerol 3-phosphate + cis-tetradec-7-enoyl-[acyl-carrier protein] (n-C14:1) => acyl carrier protein + 1,2-ditetradec-7-enoyl-sn-glycerol 3-phosphate  (cytosol)
   Genes: U1Q_RS12295
   MetaNetX MNXR68313

40. CDP-diacylglycerol synthetase (n-C14:1), EC 2.7.7.41
   CTP + H+ + 1,2-ditetradec-7-enoyl-sn-glycerol 3-phosphate => CDP-1,2-ditetradec-7-enoylglycerol + Diphosphate  (cytosol)
   Genes: U1Q_RS10030
   MetaNetX MNXR68649

41. Phosphatidylglycerol synthase (n-C14:1), EC 2.7.8.5
   CDP-1,2-ditetradec-7-enoylglycerol + Glycerol 3-phosphate => CMP + H+ + Phosphatidylglycerophosphate (ditetradec-7-enoyl, n-C14:1)  (cytosol)
   Genes: U1Q_RS10140
   MetaNetX MNXR69694

42. Lysophospholipase L1 (2-acylglycerophosphotidate, n-C14:1), EC 3.1.1.5
   1-tetradec-7-enoyl-sn-glycerol 3-phosphate + H2O => Glycerol 3-phosphate + H+ + tetradecenoate (n-C14:1)  (cytosol)
   Genes: U1Q_RS12475 or U1Q_RS10230
   MetaNetX MNXR69333

43. glycerol-3-phosphate acyltransferase (C16:0), EC 2.3.1.15
   Glycerol 3-phosphate + Palmitoyl-ACP (n-C16:0ACP) => 1-hexadecanoyl-sn-glycerol 3-phosphate + acyl carrier protein  (cytosol)
   Genes: U1Q_RS10495 and U1Q_RS09865
   MetaNetX MNXR69067

44. palmitoyl-1-acylglycerol-3-phosphate O-acyltransferase, EC 2.3.1.51
   1-hexadecanoyl-sn-glycerol 3-phosphate + Palmitoyl-CoA (n-C16:0CoA) => CoA + 1,2-dihexadecanoyl-sn-glycerol 3-phosphate  (cytosol)
   Genes: U1Q_RS12295
   MetaNetX MNXR94332

45. CDP-diacylglycerol synthetase (n-C16:0), EC 2.7.7.41
   CTP + H+ + 1,2-dihexadecanoyl-sn-glycerol 3-phosphate => CDP-1,2-dihexadecanoylglycerol + Diphosphate  (cytosol)
   Genes: U1Q_RS10030
   MetaNetX MNXR82153

46. Phosphatidylglycerol synthase (n-C16:0), EC 2.7.8.5
   CDP-1,2-dihexadecanoylglycerol + Glycerol 3-phosphate => CMP + H+ + Phosphatidylglycerophosphate (dihexadecanoyl, n-C16:0)  (cytosol)
   Genes: U1Q_RS10140
   MetaNetX MNXR69695

47. 1-hexadecanoyl-sn-glycerol 3-phosphate O-acyltransferase (n-C16:0), EC 2.3.1.51
   1-hexadecanoyl-sn-glycerol 3-phosphate + Palmitoyl-ACP (n-C16:0ACP) => acyl carrier protein + 1,2-dihexadecanoyl-sn-glycerol 3-phosphate  (cytosol)
   Genes: U1Q_RS12295
   MetaNetX MNXR81583

48. Lysophospholipase L1 (2-acylglycerophosphotidate, n-C16:0), EC 3.1.1.5
   1-hexadecanoyl-sn-glycerol 3-phosphate + H2O => Glycerol 3-phosphate + H+ + Hexadecanoate (n-C16:0)  (cytosol)
   Genes: U1Q_RS12475 or U1Q_RS10230
   MetaNetX MNXR69334

49. glycerol-3-phosphate acyltransferase (C16:1), EC 2.3.1.15
   Glycerol 3-phosphate + cis-hexadec-9-enoyl-[acyl-carrier protein] (n-C16:1) => 1-hexadec-9-enoyl-sn-glycerol 3-phosphate + acyl carrier protein  (cytosol)
   Genes: U1Q_RS09865 and U1Q_RS10495
   MetaNetX MNXR82925

50. 1-hexadec-7-enoyl-sn-glycerol 3-phosphate O-acyltransferase (n-C16:1), EC 2.3.1.51
   1-hexadec-9-enoyl-sn-glycerol 3-phosphate + cis-hexadec-9-enoyl-[acyl-carrier protein] (n-C16:1) => acyl carrier protein + 1,2-dihexadec-9-enoyl-sn-glycerol 3-phosphate  (cytosol)
   Genes: U1Q_RS12295
   MetaNetX MNXR81585

51. CDP-diacylglycerol synthetase (n-C16:1), EC 2.7.7.41
   CTP + H+ + 1,2-dihexadec-9-enoyl-sn-glycerol 3-phosphate => CDP-1,2-dihexadec-9-enoylglycerol + Diphosphate  (cytosol)
   Genes: U1Q_RS10030
   MetaNetX MNXR68652

52. Phosphatidylglycerol synthase (n-C16:1), EC 2.7.8.5
   CDP-1,2-dihexadec-9-enoylglycerol + Glycerol 3-phosphate => CMP + H+ + Phosphatidylglycerophosphate (dihexadec-9-enoyl, n-C16:1)  (cytosol)
   Genes: U1Q_RS10140
   MetaNetX MNXR69697

53. Lysophospholipase L1 (2-acylglycerophosphotidate, n-C16:1), EC 3.1.1.5
   1-hexadec-9-enoyl-sn-glycerol 3-phosphate + H2O => Glycerol 3-phosphate + H+ + Hexadecenoate (n-C16:1)  (cytosol)
   Genes: U1Q_RS10230 or U1Q_RS12475
   MetaNetX MNXR80380

54. glycerol-3-phosphate acyltransferase (C18:0), EC 2.3.1.15
   Glycerol 3-phosphate + Octadecanoyl-ACP (n-C18:0ACP) => 1-octadecanoyl-sn-glycerol 3-phosphate + acyl carrier protein  (cytosol)
   Genes: U1Q_RS09865 and U1Q_RS10495
   MetaNetX MNXR82926

55. 1-octadecanoyl-sn-glycerol 3-phosphate O-acyltransferase (n-C18:0), EC 2.3.1.51
   1-octadecanoyl-sn-glycerol 3-phosphate + Octadecanoyl-ACP (n-C18:0ACP) => acyl carrier protein + 1,2-dioctadecanoyl-sn-glycerol 3-phosphate  (cytosol)
   Genes: U1Q_RS12295
   MetaNetX MNXR81586

56. Phosphatidate phosphatase (n-C18:0), EC 3.1.3.4
   H2O + 1,2-dioctadecanoyl-sn-glycerol 3-phosphate => 1,2-Diacyl-sn-glycerol (dioctadecanoyl, n-C18:0) + phosphate  (cytosol)
   MetaNetX MNXR94236

57. diacylglycerol kinase (n-C18:0), EC 2.7.1.107
   1,2-Diacyl-sn-glycerol (dioctadecanoyl, n-C18:0) + ATP => ADP + H+ + 1,2-dioctadecanoyl-sn-glycerol 3-phosphate  (cytosol)
   Genes: U1Q_RS11535
   MetaNetX MNXR94183

58. Lysophospholipase L1 (2-acylglycerophosphotidate, n-C18:0), EC 3.1.1.5
   1-octadecanoyl-sn-glycerol 3-phosphate + H2O => Glycerol 3-phosphate + H+ + octadecanoate (n-C18:0)  (cytosol)
   Genes: U1Q_RS10230 or U1Q_RS12475
   MetaNetX MNXR69336

59. glycerol-3-phosphate acyltransferase (C18:1), EC 2.3.1.15
   Glycerol 3-phosphate + cis-octadec-11-enoyl-[acyl-carrier protein] (n-C18:1) => 1-octadec-11-enoyl-sn-glycerol 3-phosphate + acyl carrier protein  (cytosol)
   Genes: U1Q_RS09865 and U1Q_RS10495
   MetaNetX MNXR82928

60. 1-octadec-7-enoyl-sn-glycerol 3-phosphate O-acyltransferase (n-C18:1), EC 2.3.1.51
   1-octadec-11-enoyl-sn-glycerol 3-phosphate + cis-octadec-11-enoyl-[acyl-carrier protein] (n-C18:1) => acyl carrier protein + 1,2-dioctadec-11-enoyl-sn-glycerol 3-phosphate  (cytosol)
   Genes: U1Q_RS12295
   MetaNetX MNXR81588

61. CDP-diacylglycerol synthetase (n-C18:1), EC 2.7.7.41
   CTP + H+ + 1,2-dioctadec-11-enoyl-sn-glycerol 3-phosphate => CDP-1,2-dioctadec-11-enoylglycerol + Diphosphate  (cytosol)
   Genes: U1Q_RS10030
   MetaNetX MNXR68654

62. Phosphatidylglycerol synthase (n-C18:1), EC 2.7.8.5
   CDP-1,2-dioctadec-11-enoylglycerol + Glycerol 3-phosphate => CMP + H+ + Phosphatidylglycerophosphate (dioctadec-11-enoyl, n-C18:1)  (cytosol)
   Genes: U1Q_RS10140
   MetaNetX MNXR69699

63. Lysophospholipase L1 (2-acylglycerophosphotidate, n-C18:1), EC 3.1.1.5
   1-octadec-11-enoyl-sn-glycerol 3-phosphate + H2O => Glycerol 3-phosphate + H+ + octadecenoate (n-C18:1)  (cytosol)
   Genes: U1Q_RS12475 or U1Q_RS10230
   MetaNetX MNXR69337

64. anteisopentadecanoyl-glycerol-3-phosphate O-acyltransferase, EC 2.3.1.15
   fa4coa,Anteiso-C15:0 CoA Anteisopentadecanoyl-CoA + Glycerol 3-phosphate + H+ => 1-anteisopentadecanoyl-sn-glycerol 3-phosphate (12-methyl-tetradecanoyl, anteiso-C15) + CoA  (cytosol)
   Genes: U1Q_RS09865 and U1Q_RS10495
   MetaNetX MNXR28666

65. anteisopentadecanoyl-1-acylglycerol-3-phosphate O-acyltransferase, EC 2.3.1.51
   1-anteisopentadecanoyl-sn-glycerol 3-phosphate (12-methyl-tetradecanoyl, anteiso-C15) + fa4coa,Anteiso-C15:0 CoA Anteisopentadecanoyl-CoA => CoA + H+ + 1,2-dianteisopentadecanoyl-sn-glycerol 3-phosphate (12-methyl-tetradecanoyl, anteiso-C15)  (cytosol)
   Genes: U1Q_RS12295
   MetaNetX MNXR28675

66. anteisopentadecanoyl-phosphatidate cytidylyltransferase, EC 2.7.7.41
   CTP + H+ + 1,2-dianteisopentadecanoyl-sn-glycerol 3-phosphate (12-methyl-tetradecanoyl, anteiso-C15) => CDP-1,2-dianteisopentadecanoylglycerol (12-methyl-tetradecanoyl, anteiso-C15) + Diphosphate  (cytosol)
   Genes: U1Q_RS10030
   MetaNetX MNXR80505

67. anteisopentadecanoyl-CDPdiacylglycerolsn-glycerol-3-phosphate 3-phosphatidyltransferase, EC 2.7.8.5
   CDP-1,2-dianteisopentadecanoylglycerol (12-methyl-tetradecanoyl, anteiso-C15) + Glycerol 3-phosphate => CMP + H+ + Phosphatidylglycerophosphate (12-methyl-tetradecanoyl, anteiso-C15)  (cytosol)
   Genes: U1Q_RS10140
   MetaNetX MNXR28720

68. anteisoheptadecanoyl-glycerol-3-phosphate O-acyltransferase, EC 2.3.1.15
   fa12coa,Anteiso-C17:0 CoA Anteisoheptadecanoyl-CoA + Glycerol 3-phosphate => 1-anteisoheptadecanoyl-sn-glycerol 3-phosphate (14-methyl-hexadecanoyl, anteiso-C17) + CoA  (cytosol)
   Genes: U1Q_RS09865 and U1Q_RS10495
   MetaNetX MNXR28663

69. anteisoheptadecanoyl-1-acylglycerol-3-phosphate O-acyltransferase, EC 2.3.1.51
   1-anteisoheptadecanoyl-sn-glycerol 3-phosphate (14-methyl-hexadecanoyl, anteiso-C17) + fa12coa,Anteiso-C17:0 CoA Anteisoheptadecanoyl-CoA => CoA + 1,2-dianteisoheptadecanoyl-sn-glycerol 3-phosphate (14-methyl-hexadecanoyl, anteiso-C17)  (cytosol)
   Genes: U1Q_RS12295
   MetaNetX MNXR28671

70. anteisoheptadecanoyl-phosphatidate cytidylyltransferase, EC 2.7.7.41
   CTP + H+ + 1,2-dianteisoheptadecanoyl-sn-glycerol 3-phosphate (14-methyl-hexadecanoyl, anteiso-C17) => CDP-1,2-dianteisoheptadecanoylglycerol (14-methyl-hexadecanoyl, anteiso-C17) + Diphosphate  (cytosol)
   Genes: U1Q_RS10030
   MetaNetX MNXR80502

71. anteisoheptadecanoyl-CDPdiacylglycerolsn-glycerol-3-phosphate 3-phosphatidyltransferase, EC 2.7.8.5
   CDP-1,2-dianteisoheptadecanoylglycerol (14-methyl-hexadecanoyl, anteiso-C17) + Glycerol 3-phosphate => CMP + H+ + Phosphatidylglycerophosphate (14-methyl-hexadecanoyl, anteiso-C17)  (cytosol)
   Genes: U1Q_RS10140
   MetaNetX MNXR28717

72. anteisoheptadecanoyl-Phosphatidylglycerophosphate phosphohydrolase, EC 3.1.3.27
   H2O + Phosphatidylglycerophosphate (14-methyl-hexadecanoyl, anteiso-C17) => Phosphatidylglycerol (14-methyl-hexadecanoyl, anteiso-C17) + phosphate  (cytosol)
   MetaNetX MNXR28723

73. anteisoheptadecanoyl-CDPdiacylglycerol-serine O-phosphatidyltransferase, EC 2.7.8.8
   CDP-1,2-dianteisoheptadecanoylglycerol (14-methyl-hexadecanoyl, anteiso-C17) + L-serine => CMP + H+ + Phosphatidylserine (14-methyl-hexadecanoyl, anteiso-C17)  (cytosol)
   MetaNetX MNXR28684

74. anteisoheptadecanoyl-phosphatidylserine decarboxylase, EC 4.1.1.65
   H+ + Phosphatidylserine (14-methyl-hexadecanoyl, anteiso-C17) => CO2 + Phosphatidylethanolamine (14-methyl-hexadecanoyl, anteiso-C17)  (cytosol)
   MetaNetX MNXR28690

75. anteisoheptadecanoyl-phosphatidic acid phosphatase, EC 3.1.3.4
   H2O + 1,2-dianteisoheptadecanoyl-sn-glycerol 3-phosphate (14-methyl-hexadecanoyl, anteiso-C17) => 1,2-Dianteisoheptadecanoyl-sn-glycerol + phosphate  (cytosol)
   MetaNetX MNXR28696

76. anteisoheptadecanoyl-UDP-glucosyltransferase (monoglucosyl)
   1,2-Dianteisoheptadecanoyl-sn-glycerol + UDPglucose <=> H+ + Monoglucosyl-1,2 dianteisoheptadecanoylglycerol + UDP  (cytosol)
   Genes: U1Q_RS08520
   MetaNetX MNXR80529

77. anteisoheptadecanoyl-UDP-glucosyltransferase (diglucosyl)
   Monoglucosyl-1,2 dianteisoheptadecanoylglycerol + UDPglucose <=> Diglucosyl-1,2 dianteisoheptadecanoylglycerol + H+ + UDP  (cytosol)
   Genes: U1Q_RS08520
   MetaNetX MNXR80520

78. anteisoheptadecanoyl-Diacylglycerol kinase, EC 2.7.1.107
   1,2-Dianteisoheptadecanoyl-sn-glycerol + ATP => ADP + H+ + 1,2-dianteisoheptadecanoyl-sn-glycerol 3-phosphate (14-methyl-hexadecanoyl, anteiso-C17)  (cytosol)
   Genes: U1Q_RS11535
   MetaNetX MNXR28711

79. isotetradecanoyl-glycerol-3-phosphate O-acyltransferase, EC 2.3.1.15
   Glycerol 3-phosphate + H+ + fa1coa,Iso-C14:0 CoA Isotetradecanoyl-CoA => 1-isotetradecanoyl-sn-glycerol 3-phosphate (12-methyl-tridecanoyl, iso-C14) + CoA  (cytosol)
   Genes: U1Q_RS09865 and U1Q_RS10495
   MetaNetX MNXR28664

80. isotetradecanoyl-1-acylglycerol-3-phosphate O-acyltransferase, EC 2.3.1.51
   1-isotetradecanoyl-sn-glycerol 3-phosphate (12-methyl-tridecanoyl, iso-C14) + fa1coa,Iso-C14:0 CoA Isotetradecanoyl-CoA => CoA + H+ + 1,2-diisotetradecanoyl-sn-glycerol 3-phosphate (12-methyl-tridecanoyl, iso-C14)  (cytosol)
   Genes: U1Q_RS12295
   MetaNetX MNXR28673

81. isotetradecanoyl-phosphatidate cytidylyltransferase, EC 2.7.7.41
   CTP + H+ + 1,2-diisotetradecanoyl-sn-glycerol 3-phosphate (12-methyl-tridecanoyl, iso-C14) => CDP-1,2-diisotetradecanoylglycerol (12-methyl-tridecanoyl, iso-C14) + Diphosphate  (cytosol)
   Genes: U1Q_RS10030
   MetaNetX MNXR80503